One subsystem of Lactobacillus plantarum strain RI-165 (Tjmoutinho/Lactobacillus), a genome-scale metabolic model of Lactiplantibacillus plantarum: 3 reactions and 5 genes.
The model file names no subsystems; reactions are grouped by the subsystem or pathway that their identifiers have in BiGG, VMH, KEGG or MetaCyc, so a group may be only a fragment of its pathway.

reaction | equation | compartment | EC | gene rule | PMID
ATP:D-fructose-6-phosphate 1-phosphotransferase | ATP + D-fructose-6-phosphate ⇌ ADP + H+ + D-fructose-1,6-bisphosphate | cytosol | 2.7.1.11 | 1590_._357_._peg_._2581 or (1590_._357_._peg_._2700 or 1590_._357_._peg_._312) | -
D-Fructose-1,6-bisphosphate 1-phosphohydrolase | H2O + D-fructose-1,6-bisphosphate → Phosphate + D-fructose-6-phosphate | cytosol | 3.1.3.11 | 1590_._357_._peg_._1563 | -
D-fructose-1,6-bisphosphate D-glyceraldehyde-3-phosphate-lyase (glycerone-phosphate-forming) | D-fructose-1,6-bisphosphate ⇌ Glycerone-phosphate + Glyceraldehyde3-phosphate | cytosol | 4.1.2.13 | 1590_._357_._peg_._665 | -

Genes: 1590_._357_._peg_._2581, 1590_._357_._peg_._2700, 1590_._357_._peg_._312, 1590_._357_._peg_._1563, 1590_._357_._peg_._665

Subsystem: Methane metabolism